AGORA 1.03 Bifidobacterium breve HPH0326: Pentose and glucuronate interconversions
Organism: Bifidobacterium breve HPH0326
3 reactions and 5 genes.

- L-arabinitol + NADP+ <=> L-arabinose + H+ + NADPH in the cytosol. L-arabinitol:NADP oxidoreductase, encoded by 6666666.58908.peg.978 or 6666666.58908.peg.788.
- L-Ribulose 5-phosphate <=> L-Xylulose 5-phosphate in the cytosol. L-ribulose-5-phosphate 3-epimerase, encoded by 6666666.58908.peg.1717 or 6666666.58908.peg.872.
- L-Ribulose 5-phosphate <=> D-xylulose 5-phosphate(2-) in the cytosol. L-ribulose-phosphate 4-epimerase (EC 5.1.3.4), encoded by 6666666.58908.peg.498.

Genes: 6666666.58908.peg.978, 6666666.58908.peg.788, 6666666.58908.peg.1717, 6666666.58908.peg.872, 6666666.58908.peg.498